beta-Alanine metabolism in Listeria monocytogenes ATCC 19117
Subsystem of Path2Models BMID000000142525, a genome-scale metabolic model of Listeria monocytogenes ATCC 19117. It holds 4 reactions and 5 genes.
The model assigns no subsystems; reactions are grouped by the KEGG pathway of their KEGG reaction, so a group may be only a fragment of its pathway. Arrows are two-way because the pipeline did not curate directions.

1. (R)-Pantoate:beta-alanine ligase (AMP-forming), EC 6.3.2.1
   H(+) + diphosphate(3-) + AMP + (R)-pantothenate <=> beta-alanine zwitterion + ATP + (R)-pantoate  (intracellular)
   Genes: LMOATCC19117_1919

2. L-aspartate 1-carboxy-lyase (beta-alanine-forming), EC 4.1.1.11, 4.1.1.15
   H(+) + L-aspartate(1-) <=> CO(2) + beta-alanine zwitterion  (intracellular)
   Genes: LMOATCC19117_2362 or LMOATCC19117_2442 or LMOATCC19117_1918

3. 3-Oxopropanoate:NAD+ oxidoreductase (decarboxylating, CoA-acetylating), EC 1.2.1.-, 1.2.1.18, 1.2.1.27
   CoA + 3-oxopropanoate + NAD(+) <=> NADH(2-) + CO(2) + acetyl-CoA(4-)  (intracellular)
   Genes: LMOATCC19117_0401

4. 3-Oxopropanoate:NADP+ oxidoreductase (decarboxylating, CoA-acetylating), EC 1.2.1.-, 1.2.1.18
   CO(2) + acetyl-CoA(4-) + NADPH <=> CoA + 3-oxopropanoate + NADP(+)  (intracellular)
   Genes: LMOATCC19117_0401

Genes: LMOATCC19117_0401, LMOATCC19117_1919, LMOATCC19117_2362, LMOATCC19117_2442, LMOATCC19117_1918